Pathway: Biosynthesis of secondary metabolites - Hymenobacter yonginensis (part 2 of 2)
KEGG pathway hyk01110
Organism: Hymenobacter yonginensis (Prokaryotes > Bacteria > Bacteroidota > Hymenobacter)
Derived from the reference map by orthology, which does not show that the pathway is active here.

[Further reactions]
  cis-beta-D-Glucosyl-2-hydroxycinnamate <=> cis-2-Hydroxycinnamate. cis-beta-D-Glucosyl-2-hydroxycinnamate + H2O <=> cis-2-Hydroxycinnamate + D-Glucose (R04998, EC 3.2.1.21). Catalysed by beta-glucosidase: O9Z63_10385; beta-glucosidase: O9Z63_08815.
  Acetaldehyde <=> Acetate. Acetaldehyde + NADP+ + H2O <=> Acetate + NADPH + H+ (R00711, EC 1.2.1.-). Catalysed by aldehyde dehydrogenase: O9Z63_00990.
  Malonyl-CoA <=> Dodecanoyl-[acyl-carrier protein]. Malonyl-CoA + Acetyl-CoA <=> Dodecanoyl-[acyl-carrier protein] (R11671). Catalysed by 3-oxoacyl-[acyl-carrier protein] reductase: fabG (O9Z63_02715), O9Z63_15775, O9Z63_18115; enoyl-[acyl-carrier protein] reductase I: O9Z63_01940; [acyl-carrier-protein] S-malonyltransferase: fabD.
  L-Aspartate <=> Oxaloacetate. L-Aspartate + 2-Oxoglutarate <=> Oxaloacetate + L-Glutamate (R00355, EC 2.6.1.1). Catalysed by aspartate aminotransferase: O9Z63_00640, O9Z63_02615, O9Z63_06125, O9Z63_10445.
  Oxaloacetate <=> Phosphoenolpyruvate. ATP + Oxaloacetate <=> ADP + Phosphoenolpyruvate + CO2 (R00341, EC 4.1.1.49). Catalysed by phosphoenolpyruvate carboxykinase (ATP): pckA (O9Z63_08625).
  Pyruvate <=> Phosphoenolpyruvate. ATP + Pyruvate <=> ADP + Phosphoenolpyruvate (R00200, EC 2.7.1.40). Catalysed by pyruvate kinase: pyk (O9Z63_01350).
  Pyruvate <=> Acetyl-CoA. Pyruvate + CoA + NAD+ <=> Acetyl-CoA + CO2 + NADH + H+ (R00209, EC 1.2.1.104). Catalysed by pyruvate dehydrogenase E1 component subunit alpha: pdhA (O9Z63_17360); pyruvate dehydrogenase E1 component subunit beta: O9Z63_05430; dihydrolipoyl dehydrogenase: lpdA; pyruvate dehydrogenase E2 component (dihydrolipoyllysine-residue acetyltransferase): O9Z63_10725.
  Sinapyl alcohol <=> Syringyl lignin (R03919, EC 1.11.1.21). Catalysed by catalase-peroxidase: katG (O9Z63_03745), katG (O9Z63_10625).
  L-Tyrosine <=> 3-(4-Hydroxyphenyl)pyruvate. L-Tyrosine + 2-Oxoglutarate <=> 3-(4-Hydroxyphenyl)pyruvate + L-Glutamate (R00734, EC 2.6.1.1, 2.6.1.9). Catalysed by aspartate aminotransferase: O9Z63_00640, O9Z63_02615, O9Z63_06125, O9Z63_10445; histidinol-phosphate aminotransferase: hisC.
  Coniferyl alcohol <=> Guaiacyl lignin (R02596, EC 1.11.1.21). Catalysed by catalase-peroxidase: katG.
  4-Coumaryl alcohol <=> p-Hydroxyphenyl lignin (R04007, EC 1.11.1.21). Catalysed by catalase-peroxidase: katG.
  all-trans-Neurosporene <=> beta-Zeacarotene (R04801, EC 5.5.1.19). Catalysed by lycopene beta-cyclase: O9Z63_18295.
  Dimethylallyl diphosphate <=> tRNA containing 6-isopentenyladenosine. Dimethylallyl diphosphate + tRNA adenine <=> Diphosphate + tRNA containing 6-isopentenyladenosine (R01122, EC 2.5.1.75). Catalysed by tRNA dimethylallyltransferase: miaA (O9Z63_09680).
  Dimethylallyl diphosphate <=> 1-Hydroxy-2-methyl-2-butenyl 4-diphosphate. Dimethylallyl diphosphate + 2 Oxidized ferredoxin + H2O <=> 1-Hydroxy-2-methyl-2-butenyl 4-diphosphate + 2 Reduced ferredoxin + 2 H+ (R08210, EC 1.17.7.4). Catalysed by 4-hydroxy-3-methylbut-2-en-1-yl diphosphate reductase: O9Z63_00850, O9Z63_03235.
  Menaquinone <=> Menaquinol. Menaquinone + H+ + NADH <=> Menaquinol + NAD+ (R02964, EC 1.6.5.2). Catalysed by NAD(P)H dehydrogenase (quinone): wrbA (O9Z63_14380).
  Phylloquinol <=> Phylloquinone. Phylloquinone + NADH + H+ <=> Phylloquinol + NAD+ (R03816, EC 1.6.5.2). Catalysed by NAD(P)H dehydrogenase (quinone): wrbA.
  L-Valine <=> 3-Methyl-2-oxobutanoic acid. L-Valine + H2O + NAD+ <=> 3-Methyl-2-oxobutanoic acid + Ammonia + NADH + H+ (R01434, EC 1.4.1.9). Catalysed by leucine dehydrogenase: O9Z63_17775.
  L-Isoleucine <=> (S)-3-Methyl-2-oxopentanoic acid. L-Isoleucine + NAD+ + H2O <=> (S)-3-Methyl-2-oxopentanoic acid + Ammonia + NADH + H+ (R02196, EC 1.4.1.9). Catalysed by leucine dehydrogenase: O9Z63_17775.
  2-Oxoglutarate <=> Succinyl-CoA. 2-Oxoglutarate + CoA + NAD+ <=> Succinyl-CoA + CO2 + NADH + H+ (R08549, EC 1.2.1.105). Catalysed by 2-oxoglutarate dehydrogenase E1 component: O9Z63_15535; dihydrolipoyl dehydrogenase: lpdA; 2-oxoglutarate dehydrogenase E2 component (dihydrolipoamide succinyltransferase): O9Z63_04765, odhB (O9Z63_15530).
  L-Glutamate <=> 2-Oxoglutarate. 2 L-Glutamate + NADP+ <=> L-Glutamine + 2-Oxoglutarate + NADPH + H+ (R00114, EC 1.4.1.13). Catalysed by glutamate synthase (NADPH) large chain: gltB (O9Z63_07790); glutamate synthase (NADPH) small chain: O9Z63_07795.
  N-Acetyl-L-glutamate <=> N-Acetyl-L-glutamate 5-phosphate. ATP + N-Acetyl-L-glutamate <=> ADP + N-Acetyl-L-glutamate 5-phosphate (R02649, EC 2.7.2.8). Catalysed by acetylglutamate kinase: argB (O9Z63_02750).
  Uroporphyrinogen I <=> Coproporphyrinogen I. Uroporphyrinogen I <=> Coproporphyrinogen I + 4 CO2 (R04972, EC 4.1.1.37). Catalysed by uroporphyrinogen decarboxylase: hemE.
  Coproporphyrinogen III <=> Coproporphyrin III. Coproporphyrinogen III + 3 Oxygen <=> Coproporphyrin III + 3 Hydrogen peroxide (R04178, EC 1.3.3.15). Catalysed by protoporphyrinogen/coproporphyrinogen III oxidase: hemG.
  Protoporphyrin <=> Magnesium protoporphyrin. ATP + Protoporphyrin + Magnesium cation + H2O <=> ADP + Orthophosphate + Magnesium protoporphyrin + 2 H+ (R03877, EC 6.6.1.1). Catalysed by magnesium chelatase subunit I: O9Z63_06005.
  Heme <=> Heme O. Heme + H2O + trans,trans-Farnesyl diphosphate <=> Heme O + Diphosphate (R07411, EC 2.5.1.141). Catalysed by heme o synthase: cyoE (O9Z63_11980).
  Heme O <=> Heme A. Heme O + H2O + 2 Acceptor <=> Heme A + 2 Reduced acceptor (R07412, EC 1.17.99.9). Catalysed by heme a synthase: O9Z63_11985.
  3-Phospho-D-glycerate <=> 3-Phospho-D-glyceroyl phosphate. ATP + 3-Phospho-D-glycerate <=> ADP + 3-Phospho-D-glyceroyl phosphate (R01512, EC 2.7.2.3). Catalysed by phosphoglycerate kinase: O9Z63_03720.
  3-Phospho-D-glycerate <=> 3-Phosphonooxypyruvate. 3-Phospho-D-glycerate + NAD+ <=> 3-Phosphonooxypyruvate + NADH + H+ (R01513, EC 1.1.1.95). Catalysed by D-3-phosphoglycerate dehydrogenase / 2-oxoglutarate reductase: O9Z63_05740, serA (O9Z63_11625).
  L-Serine <=> Pyruvate. L-Serine <=> Pyruvate + Ammonia (R00220, EC 4.3.1.17). Catalysed by L-serine dehydratase: sdaAB (O9Z63_07630), sdaAA (O9Z63_19025).
  O-Phospho-L-serine <=> 3-Phosphonooxypyruvate. O-Phospho-L-serine + 2-Oxoglutarate <=> 3-Phosphonooxypyruvate + L-Glutamate (R04173, EC 2.6.1.52). Catalysed by phosphoserine aminotransferase: O9Z63_04655.
  L-Cystathionine <=> L-Homocysteine. L-Cystathionine + H2O <=> L-Homocysteine + Ammonia + Pyruvate (R01286, EC 4.4.1.13). Catalysed by cysteine-S-conjugate beta-lyase: O9Z63_13000.
  L-Homocysteine <=> L-Methionine. 5-Methyltetrahydrofolate + L-Homocysteine <=> Tetrahydrofolate + L-Methionine (R00946, EC 2.1.1.13). Catalysed by 5-methyltetrahydrofolate--homocysteine methyltransferase: metH (O9Z63_16405).
  2-Oxo-5-methylthiopentanoic acid <=> Homomethionine. 2-Oxo-5-methylthiopentanoic acid + L-Amino acid <=> Homomethionine + 2-Oxo acid (R08622, EC 2.6.1.-). Catalysed by branched-chain amino acid aminotransferase: O9Z63_12230.
  2-Phospho-D-glycerate <=> Phosphoenolpyruvate. 2-Phospho-D-glycerate <=> Phosphoenolpyruvate + H2O (R00658, EC 4.2.1.11). Catalysed by enolase 1/2/3: eno (O9Z63_13955).
  2-Phospho-D-glycerate <=> 3-Phospho-D-glycerate (R01518, EC 5.4.2.12). Catalysed by 2,3-bisphosphoglycerate-independent phosphoglycerate mutase: gpmI (O9Z63_16735).
  Ammonia <=> L-Glutamine. L-Glutamine + H2O <=> L-Glutamate + Ammonia (R00256, EC 3.5.1.2, 6.3.5.5). Catalysed by carbamoyl-phosphate synthase large subunit: carB; carbamoyl-phosphate synthase small subunit: carA; phosphoribosylformylglycinamidine synthase subunit PurQ / glutaminase: O9Z63_15255.
  L-Proline <=> (S)-1-Pyrroline-5-carboxylate. L-Proline + NAD+ <=> (S)-1-Pyrroline-5-carboxylate + NADH + H+ (R01248, EC 1.5.1.2). Catalysed by pyrroline-5-carboxylate reductase: proC (O9Z63_06295).
  L-Proline <=> (S)-1-Pyrroline-5-carboxylate. L-Proline + NADP+ <=> (S)-1-Pyrroline-5-carboxylate + NADPH + H+ (R01251, EC 1.5.1.2). Catalysed by pyrroline-5-carboxylate reductase: proC.
  L-Proline <=> (S)-1-Pyrroline-5-carboxylate. L-Proline + Quinone <=> (S)-1-Pyrroline-5-carboxylate + Hydroquinone (R01253, EC 1.5.5.2). Catalysed by proline dehydrogenase: O9Z63_02065.
  Links D-Glyceraldehyde and D-Glycerate. D-Glyceraldehyde + NAD+ + H2O <=> D-Glycerate + NADH + H+ (R01752, EC 1.2.1.3). Catalysed by aldehyde dehydrogenase (NAD+): O9Z63_15395.
  CDP-diacylglycerol <=> Phosphatidylserine. CDP-diacylglycerol + L-Serine <=> CMP + Phosphatidylserine (R01800, EC 2.7.8.8). Catalysed by CDP-diacylglycerol---serine O-phosphatidyltransferase: O9Z63_00020.
  Phosphatidylserine <=> Phosphatidylethanolamine. Phosphatidylserine <=> Phosphatidylethanolamine + CO2 (R02055, EC 4.1.1.65). Catalysed by phosphatidylserine decarboxylase: O9Z63_17935.
  Phosphatidate <=> CDP-diacylglycerol. CTP + Phosphatidate <=> Diphosphate + CDP-diacylglycerol (R01799, EC 2.7.7.41). Catalysed by phosphatidate cytidylyltransferase: O9Z63_17925.
  Phosphatidate <=> 1-Acyl-sn-glycerol 3-phosphate. Phosphatidate + CoA <=> 1-Acyl-sn-glycerol 3-phosphate + Acyl-CoA (R02241, EC 2.3.1.51). Catalysed by 1-acyl-sn-glycerol-3-phosphate acyltransferase: O9Z63_12205.
  1,2-Diacyl-sn-glycerol <=> Phosphatidate. ATP + 1,2-Diacyl-sn-glycerol <=> ADP + Phosphatidate (R02240, EC 2.7.1.107). Catalysed by diacylglycerol kinase (ATP): O9Z63_16845.
  ADP <=> ATP. ATP + NDP <=> ADP + Nucleoside triphosphate (R00331, EC 2.7.4.6). Catalysed by nucleoside-diphosphate kinase: O9Z63_00230.
  L-Ornithine <=> L-Glutamate 5-semialdehyde. L-Ornithine + 2-Oxoglutarate <=> L-Glutamate 5-semialdehyde + L-Glutamate (R00667, EC 2.6.1.13). Catalysed by ornithine--oxo-acid transaminase: rocD (O9Z63_15905).
  N-Acetyl-L-glutamate 5-semialdehyde <=> N-Acetyl-L-glutamate 5-phosphate. N-Acetyl-L-glutamate 5-semialdehyde + Orthophosphate + NADP+ <=> N-Acetyl-L-glutamate 5-phosphate + NADPH + H+ (R03443, EC 1.2.1.38). Catalysed by N-acetyl-gamma-glutamyl-phosphate reductase: argC (O9Z63_02765).
  S-Adenosylmethioninamine + Putrescine <=> Spermidine. S-Adenosylmethioninamine + Putrescine <=> 5'-Methylthioadenosine + Spermidine (R01920, EC 2.5.1.16). Catalysed by spermidine synthase: O9Z63_02985.
  sn-Glycerol 3-phosphate <=> Glycerone phosphate. sn-Glycerol 3-phosphate + NAD+ <=> Glycerone phosphate + NADH + H+ (R00842, EC 1.1.1.94). Catalysed by glycerol-3-phosphate dehydrogenase (NAD(P)+): O9Z63_07615.
  sn-Glycerol 3-phosphate <=> Glycerone phosphate. sn-Glycerol 3-phosphate + NADP+ <=> Glycerone phosphate + NADPH + H+ (R00844, EC 1.1.1.94). Catalysed by glycerol-3-phosphate dehydrogenase (NAD(P)+): O9Z63_07615.
  sn-Glycerol 3-phosphate <=> Glycerone phosphate. sn-Glycerol 3-phosphate + FAD <=> Glycerone phosphate + FADH2 (R00848, EC 1.1.5.3). Catalysed by glycerol-3-phosphate dehydrogenase: O9Z63_06215.
  sn-Glycerol 3-phosphate <=> 1-Acyl-sn-glycerol 3-phosphate. Acyl phosphate + sn-Glycerol 3-phosphate <=> 1-Acyl-sn-glycerol 3-phosphate + Orthophosphate (R12241, EC 2.3.1.275). Catalysed by acyl phosphate:glycerol-3-phosphate acyltransferase: plsY (O9Z63_14745).
  D-Ribulose 5-phosphate <=> D-Xylulose 5-phosphate (R01529, EC 5.1.3.1). Catalysed by ribulose-phosphate 3-epimerase: rpe (O9Z63_07225).
  2-Polyprenyl-6-methoxy-1,4-benzoquinone <=> 2-Polyprenyl-3-methyl-6-methoxy-1,4-benzoquinone. 2-Polyprenyl-6-methoxy-1,4-benzoquinone + S-Adenosyl-L-methionine <=> 2-Polyprenyl-3-methyl-6-methoxy-1,4-benzoquinone + S-Adenosyl-L-homocysteine (R08774). Catalysed by demethylmenaquinone methyltransferase / 2-methoxy-6-polyprenyl-1,4-benzoquinol methylase: ubiE.
  D-Fructose 6-phosphate <=> D-Fructose 1,6-bisphosphate. ATP + D-Fructose 6-phosphate <=> ADP + D-Fructose 1,6-bisphosphate (R00756, EC 2.7.1.11). Catalysed by 6-phosphofructokinase 1: pfkA (O9Z63_09675); 6-phosphofructokinase 2: O9Z63_00525.
  D-Fructose 1,6-bisphosphate <=> Glycerone phosphate + D-Glyceraldehyde 3-phosphate (R01068, EC 4.1.2.13). Catalysed by fructose-bisphosphate aldolase, class II: fbaA (O9Z63_17750); fructose-bisphosphate aldolase, class I: O9Z63_12935.
  D-Glyceraldehyde 3-phosphate <=> Glycerone phosphate (R01015, EC 5.3.1.1). Catalysed by triosephosphate isomerase (TIM): tpiA (O9Z63_14780).
  D-Glyceraldehyde 3-phosphate <=> 3-Phospho-D-glyceroyl phosphate. D-Glyceraldehyde 3-phosphate + Orthophosphate + NAD+ <=> 3-Phospho-D-glyceroyl phosphate + NADH + H+ (R01061, EC 1.2.1.12). Catalysed by glyceraldehyde 3-phosphate dehydrogenase (phosphorylating): gap (O9Z63_09360).
  D-Glyceraldehyde 3-phosphate + D-Fructose 6-phosphate <=> D-Erythrose 4-phosphate + D-Xylulose 5-phosphate. D-Fructose 6-phosphate + D-Glyceraldehyde 3-phosphate <=> D-Erythrose 4-phosphate + D-Xylulose 5-phosphate (R01067, EC 2.2.1.1). Catalysed by transketolase: O9Z63_09615, O9Z63_09625.
  D-Glyceraldehyde 3-phosphate + Sedoheptulose 7-phosphate <=> D-Xylulose 5-phosphate + D-Ribose 5-phosphate. Sedoheptulose 7-phosphate + D-Glyceraldehyde 3-phosphate <=> D-Ribose 5-phosphate + D-Xylulose 5-phosphate (R01641, EC 2.2.1.1). Catalysed by transketolase: O9Z63_09615, O9Z63_09625.
  D-Ribose 5-phosphate <=> 5-Phospho-alpha-D-ribose 1-diphosphate. ATP + D-Ribose 5-phosphate <=> AMP + 5-Phospho-alpha-D-ribose 1-diphosphate (R01049, EC 2.7.6.1). Catalysed by ribose-phosphate pyrophosphokinase: O9Z63_01245.
  D-Ribose 5-phosphate <=> D-Ribulose 5-phosphate (R01056, EC 5.3.1.6). Catalysed by ribose 5-phosphate isomerase B: rpiB (O9Z63_17085).
  D-Glyceraldehyde 3-phosphate + Sedoheptulose 7-phosphate <=> D-Erythrose 4-phosphate + D-Fructose 6-phosphate. Sedoheptulose 7-phosphate + D-Glyceraldehyde 3-phosphate <=> D-Erythrose 4-phosphate + D-Fructose 6-phosphate (R08575, EC 2.2.1.2). Catalysed by transaldolase: fsa (O9Z63_05225); transaldolase / glucose-6-phosphate isomerase: O9Z63_12300.
  D-Fructose 6-phosphate <=> D-Fructose 1,6-bisphosphate. D-Fructose 1,6-bisphosphate + H2O <=> D-Fructose 6-phosphate + Orthophosphate (R00762, EC 3.1.3.11). Catalysed by fructose-1,6-bisphosphatase I: fbp (O9Z63_04330), fbp (O9Z63_06050).
  2-Oxoadipate <=> Glutaryl-CoA. 2-Oxoadipate + CoA + NAD+ <=> Glutaryl-CoA + CO2 + NADH + H+ (R01933, EC 1.2.1.-). Catalysed by dihydrolipoyl dehydrogenase: lpdA; 2-oxoglutarate dehydrogenase E2 component (dihydrolipoamide succinyltransferase): O9Z63_04765, odhB.
  Glutaryl-CoA <=> Crotonoyl-CoA. Glutaryl-CoA + Electron-transferring flavoprotein <=> Crotonoyl-CoA + Reduced electron-transferring flavoprotein + CO2 (R02488, EC 1.3.8.6). Catalysed by glutaryl-CoA dehydrogenase: O9Z63_13510.
  Indole <=> L-Tryptophan. L-Serine + Indole <=> L-Tryptophan + H2O (R00674, EC 4.2.1.20). Catalysed by tryptophan synthase alpha chain: trpA; tryptophan synthase beta chain: trpB.
  S-Adenosyl-L-methionine <=> S-Adenosylmethioninamine. S-Adenosyl-L-methionine + H+ <=> S-Adenosylmethioninamine + CO2 (R00178, EC 4.1.1.50). Catalysed by S-adenosylmethionine decarboxylase: O9Z63_03005.
  L-Arginine <=> Urea + L-Ornithine. L-Arginine + H2O <=> L-Ornithine + Urea (R00551, EC 3.5.3.1). Catalysed by arginase: O9Z63_11105.
  L-Arginine <=> Agmatine. L-Arginine <=> Agmatine + CO2 (R00566, EC 4.1.1.19). Catalysed by arginine decarboxylase: O9Z63_11110.
  Agmatine <=> Putrescine. Agmatine + H2O <=> Putrescine + Urea (R01157, EC 3.5.3.11). Catalysed by agmatinase: O9Z63_05640.
  Propanoyl-CoA <=> (S)-Methylmalonyl-CoA. ATP + Propanoyl-CoA + HCO3- <=> ADP + Orthophosphate + (S)-Methylmalonyl-CoA (R01859, EC 6.4.1.3). Catalysed by propionyl-CoA carboxylase beta subunit: O9Z63_02130.
  Prephenate <=> 3-(4-Hydroxyphenyl)pyruvate. Prephenate + NAD+ <=> 3-(4-Hydroxyphenyl)pyruvate + CO2 + NADH + H+ (R01728, EC 1.3.1.12). Catalysed by prephenate dehydrogenase: O9Z63_17050.
  Isocitrate <=> 2-Oxoglutarate. Isocitrate + NAD+ <=> 2-Oxoglutarate + CO2 + NADH + H+ (R00709, EC 1.1.1.41). Catalysed by isocitrate dehydrogenase (NAD+): O9Z63_17790.
  Isocitrate <=> Oxalosuccinate. Isocitrate + NADP+ <=> Oxalosuccinate + NADPH + H+ (R01899, EC 1.1.1.42). Catalysed by isocitrate dehydrogenase: O9Z63_19950.
  Oxalosuccinate <=> 2-Oxoglutarate. Oxalosuccinate <=> 2-Oxoglutarate + CO2 (R00268, EC 1.1.1.42). Catalysed by isocitrate dehydrogenase: O9Z63_19950.
  (S)-Malate <=> Oxaloacetate. (S)-Malate + Quinone <=> Oxaloacetate + Hydroquinone (R00361, EC 1.1.5.4). Catalysed by malate dehydrogenase (quinone): O9Z63_04215.
  (S)-Malate <=> Fumarate. (S)-Malate <=> Fumarate + H2O (R01082, EC 4.2.1.2). Catalysed by fumarate hydratase, class II: fumC (O9Z63_16855).
  D-Glucose 1-phosphate <=> alpha-D-Glucose 6-phosphate (R00959, EC 5.4.2.2). Catalysed by phosphoglucomutase: O9Z63_10340.
  alpha-D-Glucose 6-phosphate <=> beta-D-Glucose 6-phosphate (R02739, EC 5.3.1.9). Catalysed by glucose-6-phosphate isomerase: O9Z63_12300.
  D-Glucono-1,5-lactone 6-phosphate <=> 6-Phospho-D-gluconate. D-Glucono-1,5-lactone 6-phosphate + H2O <=> 6-Phospho-D-gluconate (R02035, EC 3.1.1.31). Catalysed by 6-phosphogluconolactonase: O9Z63_08195.
  6-Phospho-D-gluconate <=> D-Ribulose 5-phosphate. 6-Phospho-D-gluconate + NADP+ <=> D-Ribulose 5-phosphate + CO2 + NADPH + H+ (R01528, EC 1.1.1.44). Catalysed by 6-phosphogluconate dehydrogenase: O9Z63_09945.
  6-Phospho-D-gluconate <=> D-Ribulose 5-phosphate. 6-Phospho-D-gluconate + NAD+ <=> D-Ribulose 5-phosphate + CO2 + NADH + H+ (R10221, EC 1.1.1.343). Catalysed by 6-phosphogluconate dehydrogenase: O9Z63_09945.
  alpha-D-Glucose 6-phosphate <=> beta-D-Fructose 6-phosphate (R02740, EC 5.3.1.9). Catalysed by glucose-6-phosphate isomerase: O9Z63_12300.
  alpha-D-Glucose 6-phosphate <=> D-Fructose 6-phosphate (R13199, EC 5.3.1.9). Catalysed by glucose-6-phosphate isomerase: O9Z63_12300.
  D-Glucose 1-phosphate <=> D-Glucose 6-phosphate (R08639, EC 5.4.2.2). Catalysed by phosphoglucomutase: O9Z63_10340.
  D-Glucose 6-phosphate <=> D-Fructose 6-phosphate (R00771, EC 5.3.1.9). Catalysed by glucose-6-phosphate isomerase: O9Z63_12300.
  1D-myo-Inositol 3-phosphate <=> myo-Inositol. 1D-myo-Inositol 3-phosphate + H2O <=> myo-Inositol + Orthophosphate (R01187, EC 3.1.3.25). Catalysed by myo-inositol-1(or 4)-monophosphatase: O9Z63_16940.
  Starch <=> D-Glucose 1-phosphate. Starch + Orthophosphate <=> Amylose + D-Glucose 1-phosphate (R02111, EC 2.4.1.1). Catalysed by glycogen phosphorylase: glgP (O9Z63_17175); 4-alpha-glucanotransferase: O9Z63_16250.
  Starch <=> Maltose + Dextrin. Starch <=> Dextrin + Maltose (R02112, EC 3.2.1.1). Catalysed by alpha-amylase: O9Z63_05680, O9Z63_13900.
  Maltodextrin <=> Maltose. Maltodextrin + H2O <=> Maltose (R11262, EC 3.2.1.1). Catalysed by alpha-amylase: O9Z63_05680, O9Z63_13900.
  alpha,alpha-Trehalose <=> D-Glucose. alpha,alpha-Trehalose + H2O <=> 2 D-Glucose (R00010, EC 3.2.1.28). Catalysed by alpha,alpha-trehalase: treA (O9Z63_06310).
  L-Homoserine <=> O-Succinyl-L-homoserine. Succinyl-CoA + L-Homoserine <=> CoA + O-Succinyl-L-homoserine (R01777, EC 2.3.1.46). Catalysed by homoserine O-acetyltransferase/O-succinyltransferase: metX (O9Z63_19890).
  Succinate <=> Succinyl-CoA. ATP + Succinate + CoA <=> ADP + Orthophosphate + Succinyl-CoA (R00405, EC 6.2.1.5). Catalysed by succinyl-CoA synthetase alpha subunit: sucD (O9Z63_00815); succinyl-CoA synthetase beta subunit: sucC (O9Z63_03650).
  Succinate <=> Fumarate. Quinone + Succinate <=> Hydroquinone + Fumarate (R02164, EC 1.3.5.1). Catalysed by succinate dehydrogenase flavoprotein subunit: O9Z63_03385; succinate dehydrogenase iron-sulfur subunit: O9Z63_03380; succinate dehydrogenase cytochrome b subunit: O9Z63_03390.
  L-Threonine <=> Glycine. L-Threonine <=> Glycine + Acetaldehyde (R00751, EC 4.1.2.48). Catalysed by threonine aldolase: O9Z63_10560.
  (3R,2'S)-Myxol 2'-alpha-L-fucoside <=> (3S,2'S)-4-Ketomyxol 2'-alpha-L-fucoside. (3R,2'S)-Myxol 2'-alpha-L-fucoside + 2 Reduced acceptor + 2 Oxygen <=> (3S,2'S)-4-Ketomyxol 2'-alpha-L-fucoside + 2 Acceptor + 3 H2O (R07557, EC 1.14.99.64). Catalysed by beta-carotene/zeaxanthin 4-ketolase: O9Z63_03240.
  Links Echinenone and 3'-Hydroxyechinenone. Echinenone + 2 Reduced ferredoxin + H+ + Oxygen <=> 3'-Hydroxyechinenone + 2 Oxidized ferredoxin + H2O (R07561, EC 1.14.15.24). Catalysed by beta-carotene 3-hydroxylase: O9Z63_03205.
  Links 3'-Hydroxyechinenone and Phoenicoxanthin. 3'-Hydroxyechinenone + 2 Reduced acceptor + 2 Oxygen <=> Phoenicoxanthin + 2 Acceptor + 3 H2O (R07566, EC 1.14.99.64). Catalysed by beta-carotene/zeaxanthin 4-ketolase: O9Z63_03240.
  Links 3'-Hydroxyechinenone and Adonixanthin. 3'-Hydroxyechinenone + 2 Reduced ferredoxin + H+ + Oxygen <=> Adonixanthin + 2 Oxidized ferredoxin + H2O (R07569, EC 1.14.15.24). Catalysed by beta-carotene 3-hydroxylase: O9Z63_03205.
  Adonixanthin <=> Astaxanthin. Adonixanthin + 2 Reduced acceptor + 2 Oxygen <=> Astaxanthin + 2 Acceptor + 3 H2O (R07573, EC 1.14.99.64). Catalysed by beta-carotene/zeaxanthin 4-ketolase: O9Z63_03240.
  Echinenone <=> 3-Hydroxyechinenone. Echinenone + 2 Reduced ferredoxin + H+ + Oxygen <=> 3-Hydroxyechinenone + 2 Oxidized ferredoxin + H2O (R07562, EC 1.14.15.24). Catalysed by beta-carotene 3-hydroxylase: O9Z63_03205.
  3-Hydroxyechinenone <=> Phoenicoxanthin. 3-Hydroxyechinenone + 2 Reduced acceptor + 2 Oxygen <=> Phoenicoxanthin + 2 Acceptor + 3 H2O (R07567, EC 1.14.99.63). Catalysed by beta-carotene/zeaxanthin 4-ketolase: O9Z63_03240.
  3-Hydroxyechinenone <=> Adonixanthin. 3-Hydroxyechinenone + 2 Reduced ferredoxin + H+ + Oxygen <=> Adonixanthin + 2 Oxidized ferredoxin + H2O (R07570, EC 1.14.15.24). Catalysed by beta-carotene 3-hydroxylase: O9Z63_03205.
  Zeaxanthin <=> Adonixanthin. Zeaxanthin + 2 Reduced acceptor + 2 Oxygen <=> Adonixanthin + 2 Acceptor + 3 H2O (R07571, EC 1.14.99.64). Catalysed by beta-carotene/zeaxanthin 4-ketolase: O9Z63_03240.
  Links beta-Cryptoxanthin and 3'-Hydroxyechinenone. beta-Cryptoxanthin + 2 Reduced acceptor + 2 Oxygen <=> 3'-Hydroxyechinenone + 2 Acceptor + 3 H2O (R07564, EC 1.14.99.63). Catalysed by beta-carotene/zeaxanthin 4-ketolase: O9Z63_03240.
  beta-Cryptoxanthin <=> 3-Hydroxyechinenone. beta-Cryptoxanthin + 2 Reduced acceptor + 2 Oxygen <=> 3-Hydroxyechinenone + 2 Acceptor + 3 H2O (R07565, EC 1.14.99.64). Catalysed by beta-carotene/zeaxanthin 4-ketolase: O9Z63_03240.
  Penicillin <=> 6-Aminopenicillanate. Penicillin + H2O <=> Carboxylate + 6-Aminopenicillanate (R02170, EC 3.5.1.11). Catalysed by penicillin G amidase: O9Z63_18545.
  Fe-coproporphyrin III <=> Coproporphyrin III. Fe-coproporphyrin III + 2 H+ <=> Coproporphyrin III + Fe2+ (R11329, EC 4.99.1.9). Catalysed by protoporphyrin/coproporphyrin ferrochelatase: hemH.
  Aminofructose 6-phosphate <=> Iminoerythrose 4-phosphate. Aminofructose 6-phosphate + D-Ribose 5-phosphate <=> Iminoerythrose 4-phosphate + Sedoheptulose 7-phosphate (R06590, EC 2.2.1.1). Catalysed by transketolase: O9Z63_09615, O9Z63_09625.
  4,4'-Diaponeurosporene <=> 4,4'-Diaponeurosporenic acid. 4,4'-Diaponeurosporene + 3 Reduced acceptor + 3 Oxygen <=> 4,4'-Diaponeurosporenic acid + 3 Acceptor + 4 H2O (R07654). Catalysed by diapolycopene oxygenase: crtI (O9Z63_17145).
  4,4'-Diapolycopene <=> 4,4'-Diapolycopenedial. 4,4'-Diapolycopene + 4 Reduced acceptor + 4 Oxygen <=> 4,4'-Diapolycopenedial + 4 Acceptor + 6 H2O (R09671, EC 1.14.99.44). Catalysed by diapolycopene oxygenase: crtI.
  AMP <=> ADP. ATP + AMP <=> 2 ADP (R00127, EC 2.7.4.3). Catalysed by adenylate kinase: O9Z63_01780.
  IMP <=> 1-(5'-Phosphoribosyl)-5-formamido-4-imidazolecarboxamide. IMP + H2O <=> 1-(5'-Phosphoribosyl)-5-formamido-4-imidazolecarboxamide (R01127, EC 3.5.4.10). Catalysed by phosphoribosylaminoimidazolecarboxamide formyltransferase / IMP cyclohydrolase: purH (O9Z63_00140).
  IMP <=> Xanthosine 5'-phosphate. IMP + NAD+ + H2O <=> Xanthosine 5'-phosphate + NADH + H+ (R01130, EC 1.1.1.205). Catalysed by IMP dehydrogenase: guaB (O9Z63_13570).
  Xanthosine 5'-phosphate <=> Xanthine. Xanthosine 5'-phosphate + Diphosphate <=> Xanthine + 5-Phospho-alpha-D-ribose 1-diphosphate (R02142, EC 2.4.2.8). Catalysed by hypoxanthine phosphoribosyltransferase: hpt (O9Z63_01775).
  Xanthosine 5'-phosphate <=> Xanthosine. Xanthosine 5'-phosphate + H2O <=> Xanthosine + Orthophosphate (R02719, EC 3.1.3.5). Catalysed by 5'-nucleotidase: O9Z63_12360; 5'/3'-nucleotidase: surE (O9Z63_06345).
  Xanthosine <=> Xanthine. Xanthosine + Orthophosphate <=> Xanthine + alpha-D-Ribose 1-phosphate (R02297, EC 2.4.2.1). Catalysed by purine-nucleoside phosphorylase: O9Z63_02860.
  L-Asparagine <=> L-Aspartate. ATP + L-Aspartate + Ammonia <=> AMP + Diphosphate + L-Asparagine (R00483, EC 6.3.1.1). Catalysed by aspartate--ammonia ligase: asnA (O9Z63_09935).
  L-Asparagine <=> L-Aspartate. L-Asparagine + H2O <=> L-Aspartate + Ammonia (R00485, EC 3.5.1.1). Catalysed by L-asparaginase: O9Z63_04465; L-asparaginase / beta-aspartyl-peptidase: O9Z63_08880, O9Z63_12890.
  Sulfate <=> Adenylyl sulfate. ATP + Sulfate <=> Diphosphate + Adenylyl sulfate (R00529, EC 2.7.7.4). Catalysed by sulfate adenylyltransferase subunit 1: O9Z63_09975; sulfate adenylyltransferase subunit 2: cysD (O9Z63_09970).
  L-Asparagine <=> L-Aspartate. ATP + L-Aspartate + L-Glutamine + H2O <=> AMP + Diphosphate + L-Asparagine + L-Glutamate (R00578, EC 6.3.5.4). Catalysed by asparagine synthase (glutamine-hydrolysing): asnB (O9Z63_01610).
  N-Acetylornithine <=> L-Ornithine. N-Acetylornithine + H2O <=> Acetate + L-Ornithine (R00669, EC 3.5.1.16). Catalysed by acetylornithine deacetylase: O9Z63_02745.
  Ethanol <=> Acetaldehyde. Ethanol + NADP+ <=> Acetaldehyde + NADPH + H+ (R00746, EC 1.1.1.2). Catalysed by alcohol dehydrogenase (NADP+): O9Z63_00625.
  5-Phosphoribosylamine <=> 5-Phospho-alpha-D-ribose 1-diphosphate. 5-Phosphoribosylamine + Diphosphate + L-Glutamate <=> L-Glutamine + 5-Phospho-alpha-D-ribose 1-diphosphate + H2O (R01072, EC 2.4.2.14). Catalysed by amidophosphoribosyltransferase: purF (O9Z63_15230).
  L-Leucine <=> 4-Methyl-2-oxopentanoate. L-Leucine + H2O + NAD+ <=> 4-Methyl-2-oxopentanoate + Ammonia + NADH + H+ (R01088, EC 1.4.1.9). Catalysed by leucine dehydrogenase: O9Z63_17775.
  L-Leucine <=> 4-Methyl-2-oxopentanoate. L-Leucine + 2-Oxoglutarate <=> 4-Methyl-2-oxopentanoate + L-Glutamate (R01090, EC 2.6.1.42). Catalysed by branched-chain amino acid aminotransferase: O9Z63_12230.
  Butanoyl-CoA <=> Crotonoyl-CoA. Butanoyl-CoA + FAD <=> FADH2 + Crotonoyl-CoA (R01175, EC 1.3.8.1). Catalysed by butyryl-CoA dehydrogenase: O9Z63_14455.
  alpha-D-Glucose <=> beta-D-Glucose (R01602, EC 5.1.3.3). Catalysed by aldose 1-epimerase: O9Z63_03015.
  N-Acetylornithine <=> N-Acetyl-L-glutamate 5-semialdehyde. N-Acetylornithine + 2-Oxoglutarate <=> N-Acetyl-L-glutamate 5-semialdehyde + L-Glutamate (R02283, EC 2.6.1.11). Catalysed by acetylornithine/N-succinyldiaminopimelate aminotransferase: O9Z63_02775.
  Prunasin <=> Mandelonitrile. Prunasin + H2O <=> Mandelonitrile + D-Glucose (R02558, EC 3.2.1.21). Catalysed by beta-glucosidase: O9Z63_10385; beta-glucosidase: O9Z63_08815.
  Prunasin <=> Amygdalin. Prunasin + D-Glucose <=> Amygdalin + H2O (R02985, EC 3.2.1.21). Catalysed by beta-glucosidase: O9Z63_10385; beta-glucosidase: O9Z63_08815.
  (S)-3-Hydroxybutanoyl-CoA <=> Crotonoyl-CoA. (S)-3-Hydroxybutanoyl-CoA <=> Crotonoyl-CoA + H2O (R03026, EC 4.2.1.150). Catalysed by short-chain-enoyl-CoA hydratase: O9Z63_19815.
  (S)-2-Methylbutanoyl-CoA <=> 2-Methylbut-2-enoyl-CoA. (S)-2-Methylbutanoyl-CoA + Acceptor <=> 2-Methylbut-2-enoyl-CoA + Reduced acceptor (R03172, EC 1.3.8.1). Catalysed by butyryl-CoA dehydrogenase: O9Z63_14455.
  5-Phosphoribosylamine <=> 5'-Phosphoribosylglycinamide. ATP + 5-Phosphoribosylamine + Glycine <=> ADP + Orthophosphate + 5'-Phosphoribosylglycinamide (R04144, EC 6.3.4.13). Catalysed by phosphoribosylamine---glycine ligase: purD (O9Z63_15240).
  5'-Phosphoribosylglycinamide <=> 5'-Phosphoribosyl-N-formylglycinamide. 10-Formyltetrahydrofolate + 5'-Phosphoribosylglycinamide <=> Tetrahydrofolate + 5'-Phosphoribosyl-N-formylglycinamide (R04325, EC 2.1.2.2). Catalysed by phosphoribosylglycinamide formyltransferase 1: purN (O9Z63_15235).
  5'-Phosphoribosyl-N-formylglycinamide <=> 2-(Formamido)-N1-(5'-phosphoribosyl)acetamidine. ATP + 5'-Phosphoribosyl-N-formylglycinamide + L-Glutamine + H2O <=> ADP + Orthophosphate + 2-(Formamido)-N1-(5'-phosphoribosyl)acetamidine + L-Glutamate (R04463, EC 6.3.5.3). Catalysed by phosphoribosylformylglycinamidine synthase subunit PurQ / glutaminase: O9Z63_15255; phosphoribosylformylglycinamidine synthase subunit PurSL: O9Z63_15260.
  2-(Formamido)-N1-(5'-phosphoribosyl)acetamidine <=> Aminoimidazole ribotide. ATP + 2-(Formamido)-N1-(5'-phosphoribosyl)acetamidine <=> ADP + Orthophosphate + Aminoimidazole ribotide (R04208, EC 6.3.3.1). Catalysed by phosphoribosylformylglycinamidine cyclo-ligase: O9Z63_15225.
  Aminoimidazole ribotide <=> 5-Carboxyamino-1-(5-phospho-D-ribosyl)imidazole. ATP + Aminoimidazole ribotide + HCO3- <=> ADP + Orthophosphate + 5-Carboxyamino-1-(5-phospho-D-ribosyl)imidazole (R07404, EC 6.3.4.18). Catalysed by 5-(carboxyamino)imidazole ribonucleotide synthase: O9Z63_02795.
  5-Carboxyamino-1-(5-phospho-D-ribosyl)imidazole <=> 1-(5-Phospho-D-ribosyl)-5-amino-4-imidazolecarboxylate (R07405, EC 5.4.99.18). Catalysed by 5-(carboxyamino)imidazole ribonucleotide mutase: purE (O9Z63_02640), purE (O9Z63_02790).
  1-(5-Phospho-D-ribosyl)-5-amino-4-imidazolecarboxylate <=> 1-(5'-Phosphoribosyl)-5-amino-4-(N-succinocarboxamide)-imidazole. ATP + 1-(5-Phospho-D-ribosyl)-5-amino-4-imidazolecarboxylate + L-Aspartate <=> ADP + Orthophosphate + 1-(5'-Phosphoribosyl)-5-amino-4-(N-succinocarboxamide)-imidazole (R04591, EC 6.3.2.6). Catalysed by phosphoribosylaminoimidazole-succinocarboxamide synthase: O9Z63_15250.
  1-(5'-Phosphoribosyl)-5-amino-4-(N-succinocarboxamide)-imidazole <=> 1-(5'-Phosphoribosyl)-5-amino-4-imidazolecarboxamide. 1-(5'-Phosphoribosyl)-5-amino-4-(N-succinocarboxamide)-imidazole <=> Fumarate + 1-(5'-Phosphoribosyl)-5-amino-4-imidazolecarboxamide (R04559, EC 4.3.2.2). Catalysed by adenylosuccinate lyase: purB (O9Z63_11145).
  1-(5'-Phosphoribosyl)-5-amino-4-imidazolecarboxamide <=> 1-(5'-Phosphoribosyl)-5-formamido-4-imidazolecarboxamide. 10-Formyltetrahydrofolate + 1-(5'-Phosphoribosyl)-5-amino-4-imidazolecarboxamide <=> Tetrahydrofolate + 1-(5'-Phosphoribosyl)-5-formamido-4-imidazolecarboxamide (R04560, EC 2.1.2.3). Catalysed by phosphoribosylaminoimidazolecarboxamide formyltransferase / IMP cyclohydrolase: purH.
  2-Octaprenyl-6-methoxy-1,4-benzoquinone <=> 2-Octaprenyl-3-methyl-6-methoxy-1,4-benzoquinone. 2-Octaprenyl-6-methoxy-1,4-benzoquinone + S-Adenosyl-L-methionine <=> 2-Octaprenyl-3-methyl-6-methoxy-1,4-benzoquinone + S-Adenosyl-L-homocysteine (R04990). Catalysed by demethylmenaquinone methyltransferase / 2-methoxy-6-polyprenyl-1,4-benzoquinol methylase: ubiE.
  UDP-glucose <=> Amylose. UDP-glucose + Amylose <=> UDP + Amylose (R00292, EC 2.4.1.11). Catalysed by glycogen synthase: O9Z63_10950.
  D-Fructose <=> D-Fructose 6-phosphate. ATP + D-Fructose <=> ADP + D-Fructose 6-phosphate (R00760, EC 2.7.1.4). Catalysed by fructokinase: O9Z63_03610, O9Z63_19145.
  Sucrose <=> D-Fructose. Sucrose + H2O <=> D-Fructose + D-Glucose (R00801, EC 3.2.1.20). Catalysed by alpha-glucosidase: O9Z63_11495.
  UDP-glucose <=> alpha,alpha'-Trehalose 6-phosphate. UDP-glucose + alpha-D-Glucose 6-phosphate <=> UDP + alpha,alpha'-Trehalose 6-phosphate (R02737, EC 2.4.1.15). Catalysed by trehalose 6-phosphate synthase/phosphatase: O9Z63_09380.
  alpha,alpha'-Trehalose 6-phosphate <=> alpha,alpha-Trehalose. alpha,alpha'-Trehalose 6-phosphate + H2O <=> alpha,alpha-Trehalose + Orthophosphate (R02778, EC 3.1.3.12). Catalysed by trehalose 6-phosphate synthase/phosphatase: O9Z63_09380.
  (S)-3-Methyl-2-oxopentanoic acid + Enzyme N6-(lipoyl)lysine <=> [Dihydrolipoyllysine-residue (2-methylpropanoyl)transferase] S-(2-methylbutanoyl)dihydrolipoyllysine + CO2 (R04225, EC 1.2.4.4). Catalysed by 2-oxoisovalerate dehydrogenase E1 component: O9Z63_07720, O9Z63_15650.
  Prephytoene diphosphate <=> all-trans-Phytoene + Diphosphate (R07270, EC 2.5.1.32). Catalysed by 15-cis-phytoene synthase: O9Z63_03225.
  Enzyme N6-(dihydrolipoyl)lysine + NAD+ <=> Enzyme N6-(lipoyl)lysine + NADH + H+ (R07618, EC 1.8.1.4). Catalysed by dihydrolipoyl dehydrogenase: lpdA.

[Other genes on the map]
  plsX (O9Z63_05705): phosphate acyltransferase PlsX [K03621; EC 2.3.1.274]

[Modules complete in this genome]
  Lysine biosynthesis, DAP aminotransferase pathway, aspartate => lysine (M00527)
  Cysteine biosynthesis, serine => cysteine (M00021)
  Tryptophan biosynthesis, chorismate => tryptophan (M00023)
  Histidine biosynthesis, PRPP => histidine (M00026)
  Glyoxylate cycle (M00012)
  Threonine biosynthesis, aspartate => homoserine => threonine (M00018)
  Heme biosynthesis, plants and bacteria, glutamate => heme (M00121)
  Lycopene biosynthesis, geranylgeranyl-PP => lycopene (M00097)
  dTDP-L-Rha biosynthesis, Glc-1P => dTDP-L-Rha (M00793)
  Astaxanthin biosynthesis, beta-carotene => astaxanthin (M01044)
  Zeaxanthin biosynthesis, lycopene => beta-carotene => zeaxanthin (M01045)

[Related pathways]
  Glycolysis / Gluconeogenesis; Citrate cycle (TCA cycle); Pentose phosphate pathway; Ascorbate and aldarate metabolism; Ubiquinone and other terpenoid-quinone biosynthesis; Arginine biosynthesis; Purine metabolism; Alanine, aspartate and glutamate metabolism; Glycine, serine and threonine metabolism; Monobactam biosynthesis; Cysteine and methionine metabolism; Valine, leucine and isoleucine degradation; Valine, leucine and isoleucine biosynthesis; Lysine biosynthesis; Histidine metabolism; Tryptophan metabolism; Phenylalanine, tyrosine and tryptophan biosynthesis; Novobiocin biosynthesis; Phenazine biosynthesis; Cyanoamino acid metabolism; Starch and sucrose metabolism; Streptomycin biosynthesis; Polyketide sugar unit biosynthesis; Acarbose and validamycin biosynthesis; Glycerophospholipid metabolism; alpha-Linolenic acid metabolism; Glyoxylate and dicarboxylate metabolism; Butanoate metabolism; Riboflavin metabolism; Pantothenate and CoA biosynthesis; Porphyrin metabolism; Terpenoid backbone biosynthesis; Carotenoid biosynthesis; Biosynthesis of various plant secondary metabolites
